A KEGG organism pathway
Organism: Streptococcus equi subsp. equi 4047 (Prokaryotes > Bacteria > Bacilli > Streptococcus)
Projected from a reference pathway through KEGG orthologs, so not all of it need apply to this organism.

[Reactions]
2-Hydroxymuconate <=> gamma-Oxalocrotonate (R03966, EC 5.3.2.6). Catalysed by 4-oxalocrotonate tautomerase: SEQ_1159.
Acetaldehyde => Acetyl-CoA. Acetaldehyde + CoA + NAD+ <=> Acetyl-CoA + NADH + H+ (R00228, EC 1.2.1.10). Catalysed by acetaldehyde dehydrogenase / alcohol dehydrogenase: SEQ_0044.
2-Hydroxy-5-methyl-cis,cis-muconate <=> 2-Oxo-5-methyl-cis-muconate (R05389, EC 5.3.2.6). Catalysed by 4-oxalocrotonate tautomerase: SEQ_1159.
1-Hydroxymethylnaphthalene => 1-Naphthaldehyde. 1-Hydroxymethylnaphthalene + NAD+ <=> 1-Naphthaldehyde + NADH + H+ (R06917, EC 1.1.1.1). Catalysed by acetaldehyde dehydrogenase / alcohol dehydrogenase: SEQ_0044; alcohol dehydrogenase, propanol-preferring: SEQ_0046.
(2-Naphthyl)methanol => 2-Naphthaldehyde. (2-Naphthyl)methanol + NAD+ <=> 2-Naphthaldehyde + NADH + H+ (R06927, EC 1.1.1.1). Catalysed by acetaldehyde dehydrogenase / alcohol dehydrogenase: SEQ_0044; alcohol dehydrogenase, propanol-preferring: SEQ_0046.

This pathway is Degradation of aromatic compounds - Streptococcus equi subsp. equi 4047.
KEGG pathway seu01220
Class: Pathway map
